One subsystem of Lactococcus lactis subsp. lactis Il1403 (ModelSEED/ProjectNotebooks), a genome-scale metabolic model of Lactococcus lactis subsp. lactis Il1403: 5 reactions and 4 genes.
The model file names no subsystems; reactions are grouped by the subsystem or pathway that their identifiers have in BiGG, VMH, KEGG or MetaCyc, so a group may be only a fragment of its pathway.

1. O-succinylbenzoate-CoA synthase, EC 4.2.1.113
   SHCHC => H2O + Succinylbenzoate  (cytosol)
   Genes: peg_746

2. O-Succinylbenzoate:CoA ligase (AMP-forming), EC 6.2.1.26
   H+ + ATP + CoA + Succinylbenzoate => PPi + AMP + Succinylbenzoyl-CoA  (cytosol)
   Genes: peg_747

3. L-Tyrosine:2-oxoglutarate aminotransferase, EC 2.6.1.1, 2.6.1.5, 2.6.1.57
   2-Oxoglutarate + L-Tyrosine <=> p-hydroxyphenylpyruvate + L-Glutamate  (cytosol)
   Genes: peg_62

4. 4-hydroxyphenyllactate:NAD+ oxidoreductase, EC 1.1.1.222, 1.1.1.237
   HPL + NAD <=> p-hydroxyphenylpyruvate + H+ + NADH  (cytosol)

5. Chorismate hydroxymutase, EC 5.4.4.2, 5.4.99.6
   Chorismate <=> Isochorismate  (cytosol)
   Genes: peg_751

Genes: peg_747, peg_746, peg_62, peg_751

Subsystem: Ubiquinone and other terpenoid-quinone biosynthesis